Cardiolipin Biosynthesis CL(14:1(11Z)/14:1(9Z)/16:1(9Z)/22:0) (SMP0008755, PW009613)

Organism: Saccharomyces cerevisiae
Category: Metabolite Pathway / Metabolic

Summary
The biosynthesis of cardiolipin (CL) begins in the endoplasmic reticulum. Glycerone phosphate interacts with an NADPH resulting in the release of NADP and glycerol 3-phosphate. Glycerol 3-phosphate reacts with glycerol-3-phosphate O-acyltransferase resulting in the release of 1-acyl-sn-glycerol 3-phosphate (lysophosphatidic acid or LysoPA). The resulting compound reacts with an acyl-CoA via lysophosphatidate acyltransferase, resulting in the release of a phosphatidic acid (PA or 1,2-diacyl-sn-glycerol 3-phosphate). Phosphatidic acid is transported to the mitochondrial outer membrane. Once in, it gets transported into the mitochondrial inner membrane. The phosphatidic acid reacts with cytidine triphosphate through a phosphatidate cytidyltransferase resulting in the release of a CDP-diacylglycerol (CDP-DG). The resulting compound reacts with a glycerol 3-phosphate through a CDP-diacylglycerol-glycerol-3-phosphate 3-phosphatidyltransferase resulting in the release of cytidine monophosphate and phosphatidylglycerophosphate (PGP). PGP reacts with phosphatidylglycerophosphatase GEP4 resulting in the release of phosphatidylglycerol (PG). PG reacts with a CDP-DG through a cardiolipin synthase resulting in the release of CL and cytidine monophosphate. Cardiolipin remodelling begins with the removal of an acyl chain to form 1-monolysocardiolipin (1-MLCL) via the lipase Cld1p. This is followed by the enzyme Taz1p transferring an acyl chain from a phospholipid (e.g. phosphatidylcholine) to reform cardiolipin.

Proteins
Glycerol-3-phosphate O-acyltransferase 2 (GPT2, P36148); Glycerol-3-phosphate O-acyltransferase 1 (SCT1, P32784); acyl-CoA:lyso-phospholipid acyltransferase (ALE1, Q08548); Probable 1-acyl-sn-glycerol-3-phosphate acyltransferase (SLC1, P33333); Lipase 4 (TGL4, P36165); Lysophosphatidic acid:oleoyl-CoA acyltransferase 1 (LOA1, Q06508); Lipase 5 (TGL5, Q12043); CDP-diacylglycerol--glycerol-3-phosphate 3-phosphatidyltransferase (PGS1, P25578); Phosphatidate cytidylyltransferase, mitochondrial (TAM41, P53230); Phosphatidylglycerophosphatase GEP4, mitochondrial (GEP4, P38812); Protein UPS1, mitochondrial (UPS1, Q05776); Mitochondrial distribution and morphology protein 34 (MDM34, P53083); Phosphatidate cytidylyltransferase (CDS1, P38221); Mitochondrial distribution and morphology protein 35 (MDM35, O60200); Maintenance of mitochondrial morphology protein 1 (MMM1, P41800); Mitochondrial distribution and morphology protein 10 (MDM10, P18409); Mitochondrial distribution and morphology protein 12 (MDM12, Q92328); Cardiolipin synthase (CMP-forming) (CRD1, Q07560); lipase Cldp1 (CENPK1137D_3078, N1P9W4); transacylase Taz1p (CENPK1137D_1833, N1NWI7)

Metabolites
(2E)-Hexadecenoyl-CoA; 1-MLCL(0:0/16:0/16:0/16:0); 1-palmitoylglycerol 3-phosphate; 2-MLCL(16:0/16:0/16:0/0:0); CDP-DG(14:1(11Z)/14:1(9Z)); CDP-DG(16:1(9Z)/22:0); CL(14:1(11Z)/14:1(9Z)/16:1(9Z)/22:0); Coenzyme A; Cytidine monophosphate; Cytidine triphosphate; Glycerol 3-phosphate; Glycerone phosphate; Hydrogen Ion; NADP; NADPH; PA(14:1(11Z)/14:1(9Z)); PG(16:0/16:0); PGP(16:0/16:0); Palmityl-CoA; Phosphate; Pyrophosphate; Water

Steps
1. Hydrogen Ion + Glycerone phosphate + NADPH => NADP + Glycerol 3-phosphate
2. (2E)-Hexadecenoyl-CoA + Glycerol 3-phosphate => Coenzyme A + 1-palmitoylglycerol 3-phosphate; catalyst: Glycerol-3-phosphate O-acyltransferase (GPT2, SCT1)
3. Palmityl-CoA + 1-palmitoylglycerol 3-phosphate => Coenzyme A + PA(14:1(11Z)/14:1(9Z)); catalyst: oleoyl-CoA: lysophosphatidate acyltransferase (LOA1, ALE1, TGL4, SLC1, TGL5)
4. Transport: PA(14:1(11Z)/14:1(9Z)) [Mitochondrial Outer Membrane] => PA(14:1(11Z)/14:1(9Z)) [Inner Membrane]; transporter: Ups1/Mdm35p heterodimer (UPS1, MDM35)
5. Transport: PA(14:1(11Z)/14:1(9Z)) [Endoplasmic Reticulum] => PA(14:1(11Z)/14:1(9Z)) [Mitochondrial Outer Membrane]; transporter: ERMES COMPLEX (MMM1, MDM12, MDM10, MDM34)
6. PA(14:1(11Z)/14:1(9Z)) + Cytidine triphosphate + Hydrogen Ion => CDP-DG(14:1(11Z)/14:1(9Z)) + Pyrophosphate; catalyst: Phosphatidate cytidylyltransferase (CDS1, TAM41); EC 2.7.7.41
7. CDP-DG(14:1(11Z)/14:1(9Z)) + Glycerol 3-phosphate => Cytidine monophosphate + PGP(16:0/16:0) + Hydrogen Ion; catalyst: CDP-diacylglycerol--glycerol-3-phosphate 3-phosphatidyltransferase (PGS1); EC 2.7.8.5
8. Water + PGP(16:0/16:0) => PG(16:0/16:0) + Phosphate; catalyst: Phosphatidylglycerophosphatase GEP4, mitochondrial (GEP4); EC 3.1.3.27
9. PG(16:0/16:0) + CDP-DG(16:1(9Z)/22:0) => Cytidine monophosphate + Hydrogen Ion + CL(14:1(11Z)/14:1(9Z)/16:1(9Z)/22:0); catalyst: Cardiolipin synthase (CMP-forming) (CRD1); EC 2.7.8.41
10. CL(14:1(11Z)/14:1(9Z)/16:1(9Z)/22:0) => CL(14:1(11Z)/14:1(9Z)/16:1(9Z)/22:0) (the change is not specified)
11. CL(14:1(11Z)/14:1(9Z)/16:1(9Z)/22:0) => 1-MLCL(0:0/16:0/16:0/16:0); catalyst: lipase Cldp1 (CENPK1137D_3078)
12. 1-MLCL(0:0/16:0/16:0/16:0) => 2-MLCL(16:0/16:0/16:0/0:0)
13. 2-MLCL(16:0/16:0/16:0/0:0) => 2-MLCL(16:0/16:0/16:0/0:0) (the change is not specified)
14. 2-MLCL(16:0/16:0/16:0/0:0) => CL(14:1(11Z)/14:1(9Z)/16:1(9Z)/22:0); catalyst: transacylase Taz1p (CENPK1137D_1833)

References
PMID 8196651, PMID 7961476, PMID 15210723, PMID 7476212, PMID 8789261, PMID 9169874, PMID 11544256, PMID 8196765, PMID 24374639, PMID 7608137, PMID 1332308, PMID 8972579, PMID 8203164